A KEGG organism pathway
Organism: Burkholderia pseudomallei 668 (Prokaryotes > Bacteria > Betaproteobacteria > Burkholderia)
Projected from a reference pathway through KEGG orthologs, so not all of it need apply to this organism.

## Reaction sequence 1
1. Acetyl-CoA <=> Acetyl phosphate. Acetyl-CoA + Orthophosphate <=> CoA + Acetyl phosphate (R00230, EC 2.3.1.8). Catalysed by phosphate acetyltransferase: BURPS668_A2798.
2. Acetyl phosphate <=> Acetate. ATP + Acetate <=> ADP + Acetyl phosphate (R00315, EC 2.7.2.1). Catalysed by acetate kinase: ackA (BURPS668_A2799).

## Reaction sequence 2 (genes listed for only part of it)
1. Acetyl-CoA => Pyruvate. Reaction R01196 or R10866. No gene is listed for this step.
2. Pyruvate => Phosphoenolpyruvate. ATP + Pyruvate + H2O <=> AMP + Phosphoenolpyruvate + Orthophosphate (R00199, EC 2.7.9.2). Catalysed by pyruvate, water dikinase: ppsA (BURPS668_2415).
3. Phosphoenolpyruvate => Oxaloacetate. Orthophosphate + Oxaloacetate <=> H2O + Phosphoenolpyruvate + CO2 (R00345, EC 4.1.1.31). Catalysed by phosphoenolpyruvate carboxylase: ppc (BURPS668_1069).
4. Oxaloacetate => (S)-Malate. (S)-Malate + NAD+ <=> Oxaloacetate + NADH + H+ (R00342, EC 1.1.1.37). Catalysed by malate dehydrogenase: BURPS668_A2474.
5. (S)-Malate <=> Fumarate. (S)-Malate <=> Fumarate + H2O (R01082, EC 4.2.1.2). Catalysed by fumarate hydratase, class I: BURPS668_A0624; fumarate hydratase, class II: fumC (BURPS668_2826).
6. Fumarate <=> Succinate. Quinone + Succinate <=> Hydroquinone + Fumarate (R02164, EC 1.3.5.1). Catalysed by succinate dehydrogenase flavoprotein subunit: sdhA (BURPS668_A2470); succinate dehydrogenase iron-sulfur subunit: sdhB (BURPS668_A2469), BURPS668_A3178; succinate dehydrogenase cytochrome b subunit: sdhC (BURPS668_A2472); succinate dehydrogenase membrane anchor subunit: sdhD (BURPS668_A2471).
7. Succinate => Succinyl-CoA. ATP + Succinate + CoA <=> ADP + Orthophosphate + Succinyl-CoA (R00405, EC 6.2.1.5). Catalysed by succinyl-CoA synthetase alpha subunit: sucD (BURPS668_0814); succinyl-CoA synthetase beta subunit: sucC (BURPS668_0813).
8. Succinyl-CoA => 2-Oxoglutarate. Reaction R01197. No gene is listed for this step.
9. 2-Oxoglutarate => Isocitrate. Isocitrate + NADP+ <=> 2-Oxoglutarate + CO2 + NADPH + H+ (R00267, EC 1.1.1.42). Catalysed by isocitrate dehydrogenase: icd (BURPS668_0956).
10. Isocitrate => cis-Aconitate. Isocitrate <=> cis-Aconitate + H2O (R01900, EC 4.2.1.3). Catalysed by aconitate hydratase: acnA (BURPS668_A2478).
11. cis-Aconitate => Citrate. Citrate <=> cis-Aconitate + H2O (R01325, EC 4.2.1.3). Catalysed by aconitate hydratase: acnA.
12. Citrate => (3S)-Citryl-CoA. Reaction R01322. No gene is listed for this step.
13. (3S)-Citryl-CoA => Oxaloacetate + Acetyl-CoA. Reaction R00354. No gene is listed for this step.

## Further reactions
- Acetyl-CoA => Malonyl-CoA. ATP + Acetyl-CoA + HCO3- <=> ADP + Orthophosphate + Malonyl-CoA (R00742, EC 6.4.1.2). Catalysed by acetyl-CoA carboxylase, biotin carboxylase subunit: accC_1 (BURPS668_3466), accC_2 (BURPS668_A0364); acetyl-CoA carboxylase carboxyl transferase subunit alpha: accA (BURPS668_2543); acetyl-CoA carboxylase carboxyl transferase subunit beta: accD (BURPS668_A2442); acetyl-CoA carboxylase biotin carboxyl carrier protein: accB (BURPS668_3465), BURPS668_A0365.
- Acetoacetyl-CoA => Acetyl-CoA. 2 Acetyl-CoA <=> CoA + Acetoacetyl-CoA (R00238, EC 2.3.1.9). Catalysed by acetyl-CoA C-acetyltransferase: bktB (BURPS668_2160), phbA (BURPS668_2165), BURPS668_0396, BURPS668_2292, BURPS668_0074.
- 10-Formyltetrahydrofolate => 5,10-Methenyltetrahydrofolate. 5,10-Methenyltetrahydrofolate + H2O <=> 10-Formyltetrahydrofolate + H+ (R01655, EC 3.5.4.9). Catalysed by methylenetetrahydrofolate dehydrogenase (NADP+) / methenyltetrahydrofolate cyclohydrolase: folD (BURPS668_2616).
- 5,10-Methenyltetrahydrofolate => 5,10-Methylenetetrahydrofolate. 5,10-Methylenetetrahydrofolate + NADP+ <=> 5,10-Methenyltetrahydrofolate + NADPH (R01220, EC 1.5.1.5). Catalysed by methylenetetrahydrofolate dehydrogenase (NADP+) / methenyltetrahydrofolate cyclohydrolase: folD.
- 5,10-Methylenetetrahydrofolate => 5-Methyltetrahydrofolate. 5-Methyltetrahydrofolate + NAD+ <=> 5,10-Methylenetetrahydrofolate + NADH + H+ (R07168, EC 1.5.1.54). Catalysed by methylenetetrahydrofolate reductase (NADH): metF (BURPS668_3836).
- Acetate => Acetyl-CoA. ATP + Acetate + CoA <=> AMP + Diphosphate + Acetyl-CoA (R00235, EC 6.2.1.1). Catalysed by acetyl-CoA synthetase: acsA (BURPS668_A0628), BURPS668_1509, BURPS668_A0919.

Name of this pathway: Carbon fixation pathways in prokaryotes - Burkholderia pseudomallei 668
KEGG pathway bpd00720
Class: Metabolism > Energy metabolism

Carbon fixation is an important pathway for autotrophs living in various environments. Plants and cyanobacteria fix CO2 as organic compounds using solar energy mainly by the reductive pentose phosphate cycle (also called Calvin cycle, Calvin-Benson cycle, or Calvin-Benson-Bassham cycle). There are, at least, five additional carbon fixation pathways known to exist in autotrophic bacteria and archaea, which differ in reducing compounds, energy source, and oxygen sensitivity of enzymes. (i) The reductive citric acid cycle (Arnon-Buchanan cycle) is found in microaerophiles and anaerobes, such as green sulfur bacteria. In one complete turn of this cycle, four molecules of CO2 are fixed by the enzymes that are sensitive to oxygen, resulting in the production of one molecule of oxaloacetate, which is itself an intermediate of the cycle. (ii) The reductive acetyl-CoA pathway (Wood-Ljungdahl pathway) is found in strictly anaerobic bacteria and archaea (Proteobacteria, Planctomycetes, Spirochaetes, and Euryarchaeota), some of which are methane-forming. A bifunctional enzyme, carbon monoxide dehydrogenase/acetyl-CoA synthase, catalyzes the reactions from CO2 to CO and from CO2 to a methyl group, and then to generate acetyl-CoA. (iii) The 3-hydroxypropionate bicycle is found in some green non-sulphur bacteria of the family Chloroflexaceae. In one complete turn of this bicycle, three molecules of bicarbonate are converted into one molecule of pyruvate. In addition, this bicycle provides the secondary benefit of useful intermediates for biosynthesis: acetyl-CoA, glyoxylate, and succinyl-CoA. (iv) The hydroxypropionate-hydroxybutyrate cycle is found in aerobic Crenarchaeota, Acidianus, Metallosphaera, and Sulfolobales. Some of the intermediates and the carboxylation reactions are the same as in the 3-hydroxypropionate bicycle. One complete turn of this cycle generates two molecules of acetyl-CoA, one of which is reutilized in the the cycle and the other is removed for cell material biosynthesis. (v) The dicarboxylate-hydroxybutyrate cycle was named after its intermediates: succinate (a kind of dicarboxylate) and hydroxybutyrate. This cycle has been found only in Ignicoccus hospitals, a strictly anaerobic hyperthermophilic archaea. Recent genome study suggests that this cycle may exist in Desulfurococcales (to which Ignicoccus belongs) and Thermoproteales (a taxon close to the origin of archaea). The first half of the cycle, from acetyl-CoA to succinate-CoA, corresponds to the reductive citric acid cycle and the latter half of the cycle, from succinate-CoA to two molecules of acetyl-CoA, corresponds to the hydroxypropionate-hydroxybutyrate cycle.

## Modules complete in this genome
- Phosphate acetyltransferase-acetate kinase pathway, acetyl-CoA => acetate (M00579)
